Pathway: Sulfur relay system - Wolbachia endosymbiont of Drosophila simulans wHa
KEGG pathway wen04122
Organism: Wolbachia endosymbiont of Drosophila simulans wHa (Prokaryotes > Bacteria > Alphaproteobacteria > Wolbachia)
Genes are placed on KEGG's reference pathway by orthology. The organism may not use every step.
Class: Genetic Information Processing > Folding, sorting and degradation

Genes:
- wHa_05950: Aminotransferase, class V [K04487; EC 2.8.1.7]
- iscS (wHa_08310): Cysteine desulfurase [K04487; EC 2.8.1.7]
- mnmA (wHa_10510): tRNA-specific 2-thiouridylase MnmA [K00566; EC 2.8.1.13]
